Nucleotide metabolism - Cytobacillus oceanisediminis
KEGG pathway bon01232
Organism: Cytobacillus oceanisediminis (Prokaryotes > Bacteria > Bacilli > Cytobacillus)
Derived from the reference map by orthology, which does not show that the pathway is active here.
Class: Pathway map

[Deoxyribonucleotide biosynthesis, ADP/GDP/CDP/UDP => dATP/dGTP/dCTP/dUTP (module M00053, complete in this genome)]
(1) ADP => dADP. dADP + Thioredoxin disulfide + H2O <=> Thioredoxin + ADP (R02017, EC 1.17.4.1). Catalysed by ribonucleoside-diphosphate reductase alpha chain: A361_18270, A361_20300; ribonucleoside-diphosphate reductase beta chain: A361_18265.
(2) dADP <=> dATP. ATP + dADP <=> ADP + dATP (R01137, EC 2.7.4.6). Catalysed by nucleoside-diphosphate kinase: A361_19465.
(3) New starting compound: GDP => dGDP. dGDP + Thioredoxin disulfide + H2O <=> GDP + Thioredoxin (R02019, EC 1.17.4.1). Catalysed by ribonucleoside-diphosphate reductase alpha chain: A361_18270, A361_20300; ribonucleoside-diphosphate reductase beta chain: A361_18265.
(4) dGDP <=> dGTP. ATP + dGDP <=> ADP + dGTP (R01857, EC 2.7.4.6). Catalysed by nucleoside-diphosphate kinase: A361_19465.
(5) New starting compound: CDP => dCDP. dCDP + Thioredoxin disulfide + H2O <=> Thioredoxin + CDP (R02024, EC 1.17.4.1). Catalysed by ribonucleoside-diphosphate reductase alpha chain: A361_18270, A361_20300; ribonucleoside-diphosphate reductase beta chain: A361_18265.
(6) dCDP <=> dCTP. ATP + dCDP <=> ADP + dCTP (R02326, EC 2.7.4.6). Catalysed by nucleoside-diphosphate kinase: A361_19465.
(7) New starting compound: UDP <=> dUDP. dUDP + Thioredoxin disulfide + H2O <=> Thioredoxin + UDP (R02018, EC 1.17.4.1). Catalysed by ribonucleoside-diphosphate reductase alpha chain: A361_18270, A361_20300; ribonucleoside-diphosphate reductase beta chain: A361_18265.
(8) dUDP <=> dUTP. ATP + dUDP <=> ADP + dUTP (R02331, EC 2.7.4.6). Catalysed by nucleoside-diphosphate kinase: A361_19465.

[Guanine ribonucleotide biosynthesis, IMP => GDP,GTP (module M00050, complete in this genome)]
(1) IMP => Xanthosine 5'-phosphate. IMP + NAD+ + H2O <=> Xanthosine 5'-phosphate + NADH + H+ (R01130, EC 1.1.1.205). Catalysed by IMP dehydrogenase: A361_00080.
(2) Xanthosine 5'-phosphate => GMP. ATP + Xanthosine 5'-phosphate + Ammonia <=> AMP + Diphosphate + GMP (R01230, EC 6.3.5.2). Catalysed by GMP synthase (glutamine-hydrolysing): A361_01805. Alternatively: ATP + Xanthosine 5'-phosphate + L-Glutamine + H2O <=> AMP + Diphosphate + GMP + L-Glutamate (R01231, EC 6.3.5.2). Catalysed by GMP synthase (glutamine-hydrolysing): A361_01805.
(3) GMP <=> GDP. ATP + GMP <=> ADP + GDP (R00332, EC 2.7.4.8). Catalysed by guanylate kinase: A361_09395.
(4) GDP <=> GTP. ATP + GDP <=> ADP + GTP (R00330, EC 2.7.4.6). Catalysed by nucleoside-diphosphate kinase: A361_19465.

[Pyrimidine ribonucleotide biosynthesis, UMP => UDP/UTP,CDP/CTP (module M00052, complete in this genome)]
(1) UMP <=> UDP. ATP + UMP <=> ADP + UDP (R00158, EC 2.7.4.22). Catalysed by uridylate kinase: pyrH (A361_09860).
(2) UDP <=> UTP. ATP + UDP <=> ADP + UTP (R00156, EC 2.7.4.6). Catalysed by nucleoside-diphosphate kinase: A361_19465.
(3) UTP => CTP. ATP + UTP + Ammonia <=> ADP + Orthophosphate + CTP (R00571, EC 6.3.4.2). Catalysed by CTP synthase: A361_26120. Alternatively: ATP + UTP + L-Glutamine + H2O <=> ADP + Orthophosphate + CTP + L-Glutamate (R00573, EC 6.3.4.2). Catalysed by CTP synthase: A361_26120.
(4) CTP <=> CDP. ATP + CDP <=> ADP + CTP (R00570, EC 2.7.4.6). Catalysed by nucleoside-diphosphate kinase: A361_19465.

[Adenine ribonucleotide biosynthesis, IMP => ADP,ATP (module M00049, complete in this genome)]
(1) IMP => N6-(1,2-Dicarboxyethyl)-AMP. GTP + IMP + L-Aspartate <=> GDP + Orthophosphate + N6-(1,2-Dicarboxyethyl)-AMP (R01135, EC 6.3.4.4). Catalysed by adenylosuccinate synthase: A361_27050.
(2) N6-(1,2-Dicarboxyethyl)-AMP => AMP. N6-(1,2-Dicarboxyethyl)-AMP <=> Fumarate + AMP (R01083, EC 4.3.2.2). Catalysed by adenylosuccinate lyase: A361_01860.
(3) AMP <=> ADP. ATP + AMP <=> 2 ADP (R00127, EC 2.7.4.3). Catalysed by adenylate kinase: A361_00840.
(4) ADP <=> ATP. ATP + NDP <=> ADP + Nucleoside triphosphate (R00331, EC 2.7.4.6). Catalysed by nucleoside-diphosphate kinase: A361_19465.

[Pyrimidine deoxyribonucleotide biosynthesis, UDP => dTTP (module M00938, partly present)]
(1) UDP <=> dUDP. Reaction R02018 (A361_18270, A361_20300, A361_18265), as in step 7 of module M00053.
(2) dUDP <=> dUTP. Reaction R02331 (A361_19465), as in step 8 of module M00053.
(3) dUTP => dUMP. Reaction R02100. No gene is listed for this step.
(4) dUMP => dTMP. dUMP + 5,10-Methylenetetrahydrofolate <=> Dihydrofolate + dTMP (R02101, EC 2.1.1.45). Catalysed by thymidylate synthase: A361_18830.
(5) dTMP => dTDP. ATP + dTMP <=> ADP + dTDP (R02094, EC 2.7.4.9). Catalysed by dTMP kinase: A361_00205.
(6) dTDP <=> dTTP. ATP + dTDP <=> ADP + dTTP (R02093, EC 2.7.4.6). Catalysed by nucleoside-diphosphate kinase: A361_19465.

[Adenine ribonucleotide degradation, AMP => Urate (module M00958, partly present)]
(1) AMP => IMP. Reaction R00181. No gene is listed for this step.
(2) IMP => Inosine. IMP + H2O <=> Inosine + Orthophosphate (R01126, EC 3.1.3.5). Catalysed by 5'-nucleotidase: A361_02645; 2',3'-cyclic-nucleotide 2'-phosphodiesterase / 3'-nucleotidase / 5'-nucleotidase: A361_05190.
(3) From the substrate of step 1: AMP => Adenosine. AMP + H2O <=> Adenosine + Orthophosphate (R00183, EC 3.1.3.5). Catalysed by 5'-nucleotidase: A361_02645; 2',3'-cyclic-nucleotide 2'-phosphodiesterase / 3'-nucleotidase / 5'-nucleotidase: A361_05190.
(4) Adenosine => Inosine. Adenosine + H2O <=> Inosine + Ammonia (R01560, EC 3.5.4.4). Catalysed by adenosine deaminase: A361_11050; purine-nucleoside/S-methyl-5'-thioadenosine phosphorylase / adenosine deaminase: A361_09270.
(5) Inosine <=> Hypoxanthine. Inosine + Orthophosphate <=> Hypoxanthine + alpha-D-Ribose 1-phosphate (R01863, EC 2.4.2.1). Catalysed by purine-nucleoside phosphorylase: A361_19840; purine-nucleoside phosphorylase: A361_18630; purine-nucleoside/S-methyl-5'-thioadenosine phosphorylase / adenosine deaminase: A361_09270.
(6) Hypoxanthine => Xanthine. Hypoxanthine + NAD+ + H2O <=> Xanthine + NADH + H+ (R01768, EC 1.17.1.4). Catalysed by xanthine dehydrogenase molybdenum-binding subunit: A361_12345.
(7) Xanthine => Urate. Xanthine + NAD+ + H2O <=> Urate + NADH + H+ (R02103, EC 1.17.1.4). Catalysed by xanthine dehydrogenase molybdenum-binding subunit: A361_12345.

[Guanine ribonucleotide degradation, GMP => Urate (module M00959, partly present)]
(1) GMP => Guanosine. GMP + H2O <=> Guanosine + Orthophosphate (R01227, EC 3.1.3.5). Catalysed by 5'-nucleotidase: A361_02645; 2',3'-cyclic-nucleotide 2'-phosphodiesterase / 3'-nucleotidase / 5'-nucleotidase: A361_05190.
(2) Guanosine <=> Guanine. Guanosine + Orthophosphate <=> Guanine + alpha-D-Ribose 1-phosphate (R02147, EC 2.4.2.1). Catalysed by purine-nucleoside phosphorylase: A361_19840; purine-nucleoside phosphorylase: A361_18630; purine-nucleoside/S-methyl-5'-thioadenosine phosphorylase / adenosine deaminase: A361_09270.
(3) Guanine => Xanthine. Guanine + H2O <=> Xanthine + Ammonia (R01676, EC 3.5.4.3). Catalysed by guanine deaminase: A361_16965, A361_26730.
(4) Xanthine => Urate. Reaction R02103 (A361_12345), as in step 7 of module M00958.

[Further reactions]
Adenine <=> AMP. AMP + Diphosphate <=> Adenine + 5-Phospho-alpha-D-ribose 1-diphosphate (R00190, EC 2.4.2.7). Catalysed by adenine phosphoribosyltransferase: A361_21515.
Adenine => Hypoxanthine. Adenine + H2O <=> Hypoxanthine + Ammonia (R01244, EC 3.5.4.2). Catalysed by adenine deaminase: A361_01915, A361_12325, A361_12425.
Hypoxanthine => IMP. IMP + Diphosphate <=> Hypoxanthine + 5-Phospho-alpha-D-ribose 1-diphosphate (R01132, EC 2.4.2.8). Catalysed by hypoxanthine phosphoribosyltransferase: A361_00420.
GMP => IMP. IMP + Ammonia + NADP+ <=> GMP + NADPH + H+ (R01134, EC 1.7.1.7). Catalysed by GMP reductase: A361_11155.
Deoxyguanosine => dGMP. ATP + Deoxyguanosine <=> ADP + dGMP (R01967, EC 2.7.1.113). Catalysed by deoxyguanosine kinase: A361_00120.
dGMP => Deoxyguanosine. dGMP + H2O <=> Deoxyguanosine + Orthophosphate (R01968, EC 3.1.3.5). Catalysed by 5'-nucleotidase: A361_02645; 2',3'-cyclic-nucleotide 2'-phosphodiesterase / 3'-nucleotidase / 5'-nucleotidase: A361_05190.
Deoxyguanosine <=> Guanine. Deoxyguanosine + Orthophosphate <=> Guanine + 2-Deoxy-D-ribose 1-phosphate (R01969, EC 2.4.2.1). Catalysed by purine-nucleoside phosphorylase: A361_19840; purine-nucleoside phosphorylase: A361_18630.
Guanine => GMP. GMP + Diphosphate <=> Guanine + 5-Phospho-alpha-D-ribose 1-diphosphate (R01229, EC 2.4.2.22, 2.4.2.8). Catalysed by hypoxanthine phosphoribosyltransferase: A361_00420; xanthine phosphoribosyltransferase: A361_19090.
dGMP <=> dGDP. ATP + dGMP <=> ADP + dGDP (R02090, EC 2.7.4.8). Catalysed by guanylate kinase: A361_09395.
Cytosine => Uracil. Cytosine + H2O <=> Uracil + Ammonia (R00974, EC 3.5.4.1). Catalysed by cytosine/creatinine deaminase: A361_25295.
Uracil => UMP. UMP + Diphosphate <=> Uracil + 5-Phospho-alpha-D-ribose 1-diphosphate (R00966, EC 2.4.2.9). Catalysed by uracil phosphoribosyltransferase: upp (A361_25915); pyrimidine operon attenuation protein / uracil phosphoribosyltransferase: A361_09325.
UMP => Uridine. UMP + H2O <=> Uridine + Orthophosphate (R00963, EC 3.1.3.5). Catalysed by 5'-nucleotidase: A361_02645; 2',3'-cyclic-nucleotide 2'-phosphodiesterase / 3'-nucleotidase / 5'-nucleotidase: A361_05190.
Uridine => UMP. ATP + Uridine <=> ADP + UMP (R00964, EC 2.7.1.48). Catalysed by uridine kinase: A361_21360.
Uridine => UMP. GTP + Uridine <=> GDP + UMP (R00968, EC 2.7.1.48). Catalysed by uridine kinase: A361_21360.
Uridine <=> Uracil. Uridine + Orthophosphate <=> Uracil + alpha-D-Ribose 1-phosphate (R01876, EC 2.4.2.2). Catalysed by pyrimidine-nucleoside phosphorylase: deoA (A361_19835).
CMP => Cytidine. CMP + H2O <=> Cytidine + Orthophosphate (R00511, EC 3.1.3.5). Catalysed by 5'-nucleotidase: A361_02645; 2',3'-cyclic-nucleotide 2'-phosphodiesterase / 3'-nucleotidase / 5'-nucleotidase: A361_05190.
Cytidine => CMP. ATP + Cytidine <=> ADP + CMP (R00513, EC 2.7.1.48). Catalysed by uridine kinase: A361_21360.
CMP <=> CDP. ATP + CMP <=> ADP + CDP (R00512, EC 2.7.4.25). Catalysed by CMP/dCMP kinase: A361_19560.
Cytidine => CMP. GTP + Cytidine <=> GDP + CMP (R00517, EC 2.7.1.48). Catalysed by uridine kinase: A361_21360.
Cytidine => Uridine. Cytidine + H2O <=> Uridine + Ammonia (R01878, EC 3.5.4.5). Catalysed by cytidine deaminase: A361_03330, A361_17350, A361_21095.
Cytidine <=> Cytosine. Cytidine + Orthophosphate <=> Cytosine + alpha-D-Ribose 1-phosphate (R02296, EC 2.4.2.2). Catalysed by pyrimidine-nucleoside phosphorylase: deoA.
dCMP => dUMP. dCMP + H2O <=> dUMP + Ammonia (R01663, EC 3.5.4.12). Catalysed by dCMP deaminase: A361_21245.
dUMP => dUDP. ATP + dUMP <=> ADP + dUDP (R02098, EC 2.7.4.9). Catalysed by dTMP kinase: A361_00205.
dUMP => Deoxyuridine. dUMP + H2O <=> Deoxyuridine + Orthophosphate (R02102, EC 3.1.3.5). Catalysed by 5'-nucleotidase: A361_02645; 2',3'-cyclic-nucleotide 2'-phosphodiesterase / 3'-nucleotidase / 5'-nucleotidase: A361_05190.
Deoxyuridine => dUMP. ATP + Deoxyuridine <=> ADP + dUMP (R02099, EC 2.7.1.21). Catalysed by thymidine kinase: A361_26010.
dCMP => Deoxycytidine. dCMP + H2O <=> Deoxycytidine + Orthophosphate (R01664, EC 3.1.3.5). Catalysed by 5'-nucleotidase: A361_02645; 2',3'-cyclic-nucleotide 2'-phosphodiesterase / 3'-nucleotidase / 5'-nucleotidase: A361_05190.
Deoxycytidine => dCMP. ATP + Deoxycytidine <=> ADP + dCMP (R01666, EC 2.7.1.74). Catalysed by deoxyadenosine/deoxycytidine kinase: A361_00115.
dCMP <=> dCDP. ATP + dCMP <=> ADP + dCDP (R01665, EC 2.7.4.25). Catalysed by CMP/dCMP kinase: A361_19560.
Deoxycytidine => Deoxyuridine. Deoxycytidine + H2O <=> Deoxyuridine + Ammonia (R02485, EC 3.5.4.5). Catalysed by cytidine deaminase: A361_03330, A361_17350, A361_21095.
dTMP => Thymidine. dTMP + H2O <=> Thymidine + Orthophosphate (R01569, EC 3.1.3.5). Catalysed by 5'-nucleotidase: A361_02645; 2',3'-cyclic-nucleotide 2'-phosphodiesterase / 3'-nucleotidase / 5'-nucleotidase: A361_05190.
Thymidine => dTMP. ATP + Thymidine <=> ADP + dTMP (R01567, EC 2.7.1.21). Catalysed by thymidine kinase: A361_26010.
Thymidine <=> Thymine. Thymidine + Orthophosphate <=> Thymine + 2-Deoxy-D-ribose 1-phosphate (R01570, EC 2.4.2.2). Catalysed by pyrimidine-nucleoside phosphorylase: deoA.
dTTP => dTMP. dTTP + H2O <=> dTMP + Diphosphate (R11323, EC 3.6.1.-). Catalysed by nucleoside triphosphate pyrophosphatase: A361_21715.
Inosine => Hypoxanthine. Inosine + H2O <=> Hypoxanthine + D-Ribose (R01770, EC 3.2.2.1). Catalysed by purine nucleosidase: A361_11340, A361_18380, A361_18780.
Adenosine => Adenine. Adenosine + H2O <=> Adenine + D-Ribose (R01245, EC 3.2.2.1). Catalysed by purine nucleosidase: A361_11340, A361_18380, A361_18780.
Adenosine <=> Adenine. Adenosine + Orthophosphate <=> Adenine + alpha-D-Ribose 1-phosphate (R01561, EC 2.4.2.1). Catalysed by purine-nucleoside phosphorylase: A361_19840; purine-nucleoside phosphorylase: A361_18630; purine-nucleoside/S-methyl-5'-thioadenosine phosphorylase / adenosine deaminase: A361_09270.
Xanthine => Xanthosine 5'-phosphate. Xanthosine 5'-phosphate + Diphosphate <=> Xanthine + 5-Phospho-alpha-D-ribose 1-diphosphate (R02142, EC 2.4.2.22, 2.4.2.8). Catalysed by hypoxanthine phosphoribosyltransferase: A361_00420; xanthine phosphoribosyltransferase: A361_19090.
Xanthosine 5'-phosphate => Xanthosine. Xanthosine 5'-phosphate + H2O <=> Xanthosine + Orthophosphate (R02719, EC 3.1.3.5). Catalysed by 5'-nucleotidase: A361_02645; 2',3'-cyclic-nucleotide 2'-phosphodiesterase / 3'-nucleotidase / 5'-nucleotidase: A361_05190.
Xanthosine => Xanthine. Xanthosine + H2O <=> Xanthine + D-Ribose (R02143, EC 3.2.2.1). Catalysed by purine nucleosidase: A361_11340, A361_18380, A361_18780.
Xanthosine <=> Xanthine. Xanthosine + Orthophosphate <=> Xanthine + alpha-D-Ribose 1-phosphate (R02297, EC 2.4.2.1). Catalysed by purine-nucleoside phosphorylase: A361_19840; purine-nucleoside phosphorylase: A361_18630.
UTP => UMP. UTP + H2O <=> UMP + Diphosphate (R00662, EC 3.6.1.-). Catalysed by nucleoside triphosphate pyrophosphatase: A361_21715.
CTP => CMP. CTP + H2O <=> CMP + Diphosphate (R00515, EC 3.6.1.-). Catalysed by nucleoside triphosphate pyrophosphatase: A361_21715.
Guanosine => Guanine. Guanosine + H2O <=> Guanine + D-Ribose (R01677, EC 3.2.2.1). Catalysed by purine nucleosidase: A361_11340, A361_18380, A361_18780.
XTP => Xanthosine 5'-phosphate. XTP + H2O <=> Xanthosine 5'-phosphate + Diphosphate (R02720, EC 3.6.1.66). Catalysed by XTP/dITP diphosphohydrolase: A361_21895.
dIDP <=> dITP. ATP + dIDP <=> ADP + dITP (R03530, EC 2.7.4.6). Catalysed by nucleoside-diphosphate kinase: A361_19465.
dITP => 2'-Deoxyinosine 5'-phosphate. dITP + H2O <=> 2'-Deoxyinosine 5'-phosphate + Diphosphate (R03531, EC 3.6.1.66). Catalysed by XTP/dITP diphosphohydrolase: A361_21895.
2'-Deoxyinosine 5'-phosphate => Deoxyinosine. 2'-Deoxyinosine 5'-phosphate + H2O <=> Deoxyinosine + Orthophosphate (R12958, EC 3.1.3.5). Catalysed by 5'-nucleotidase: A361_02645; 2',3'-cyclic-nucleotide 2'-phosphodiesterase / 3'-nucleotidase / 5'-nucleotidase: A361_05190.
Deoxyinosine <=> Hypoxanthine. Deoxyinosine + Orthophosphate <=> Hypoxanthine + 2-Deoxy-D-ribose 1-phosphate (R02748, EC 2.4.2.1). Catalysed by purine-nucleoside phosphorylase: A361_19840; purine-nucleoside phosphorylase: A361_18630.
XTP => XDP. XTP + H2O <=> XDP + Orthophosphate (R12589, EC 3.6.1.73). Catalysed by inosine/xanthosine triphosphatase: yjjX (A361_22555).
ITP => IDP. ITP + H2O <=> IDP + Orthophosphate (R00719, EC 3.6.1.73). Catalysed by inosine/xanthosine triphosphatase: yjjX.
IDP <=> ITP. ATP + IDP <=> ADP + ITP (R00722, EC 2.7.4.6). Catalysed by nucleoside-diphosphate kinase: A361_19465.
dAMP <=> dADP. ATP + dAMP <=> ADP + dADP (R01547, EC 2.7.4.3). Catalysed by adenylate kinase: A361_00840.
dAMP => Deoxyadenosine. dAMP + H2O <=> Deoxyadenosine + Orthophosphate (R02088, EC 3.1.3.5). Catalysed by 5'-nucleotidase: A361_02645; 2',3'-cyclic-nucleotide 2'-phosphodiesterase / 3'-nucleotidase / 5'-nucleotidase: A361_05190.
Deoxyadenosine => dAMP. ATP + Deoxyadenosine <=> ADP + dAMP (R02089, EC 2.7.1.76). Catalysed by deoxyadenosine/deoxycytidine kinase: A361_00115.
Deoxyadenosine => Deoxyinosine. Deoxyadenosine + H2O <=> Deoxyinosine + Ammonia (R02556, EC 3.5.4.4). Catalysed by adenosine deaminase: A361_11050.
Deoxyadenosine <=> Adenine. Deoxyadenosine + Orthophosphate <=> Adenine + 2-Deoxy-D-ribose 1-phosphate (R02557, EC 2.4.2.1). Catalysed by purine-nucleoside phosphorylase: A361_19840; purine-nucleoside phosphorylase: A361_18630.

[Modules complete in this genome]
Adenine ribonucleotide biosynthesis, IMP => ADP,ATP (M00049)
Guanine ribonucleotide biosynthesis, IMP => GDP,GTP (M00050)
Pyrimidine ribonucleotide biosynthesis, UMP => UDP/UTP,CDP/CTP (M00052)
Deoxyribonucleotide biosynthesis, ADP/GDP/CDP/UDP => dATP/dGTP/dCTP/dUTP (M00053)
